One subsystem of 359786.13 (emmamglass/PATHGENN), a genome-scale metabolic model of Staphylococcus aureus subsp. aureus JH9: 12 reactions and 20 genes.
The model file names no subsystems; reactions are grouped by the subsystem or pathway that their identifiers have in BiGG, VMH, KEGG or MetaCyc, so a group may be only a fragment of its pathway.
Gene identifiers with a prefix, such as dex:HWD60_13890, appear to be sequence matches in KEGG and can belong to other species.

- (3S)-3-Hydroxyadipyl-CoA ⇌ 5-Carboxy-2-pentenoyl-CoA + H2O in the cytosol. 2,3-Dehydroadipyl-Coa Hydratase (EC 4.2.1.17), encoded by dex:HWD60_13890.
- Hippurate + H2O ⇌ Benzoate + Glycine in the cytosol. N-Benzoylglycine amidohydrolase (EC 3.5.1.32), encoded by nen:NCHU2750_35540 or aak:AA2016_6286 or ngg:RG540_CH38170 or ccup:BKK81_02780.
- 2-Phenylacetamide + H2O + H+ ⇌ NH3 + PACT in the cytosol. 2-phenylacetamide amidohydrolase (EC 3.5.1.4), encoded by lagg:B0E33_10030 or vei:Veis_0353.
- CoA + PACT + ATP → Phenylacetyl-CoA + PPi + AMP + 2 H+ in the cytosol. Phenylacetate-Coa Ligase (EC 6.2.1.30), encoded by dwd:DSCW_47150 or dba:Dbac_1405 or dalk:DSCA_28400.
- 2 Chinone + H2O + Phenylacetyl-CoA ⇌ Phenylglyoxylyl-CoA + 2 Quinol in the cytosol. phenylacetyl-CoA:quinone oxidoreductase (EC 1.17.5.1), encoded by azi:AzCIB_2846.
- H2O + Phenylglyoxylyl-CoA → Benzoylformate + CoA + H+ in the cytosol. phenylglyoxylyl-CoA hydrolase (EC 3.1.2.25), encoded by azi:AzCIB_2846.
- Caffeoyl-CoA + S-Adenosyl-L-methionine ⇌ Feruloyl-CoA + S-Adenosyl-homocysteine + H+ in the cytosol. Caffeoyl-CoA O-methyltransferase (EC 2.1.1.104), encoded by bce:BC4378.
- Oxopent-4-enoate + H2O ⇌ 4-Hydroxy-2-oxovalerate in the cytosol. 2-oxopent-4-enoate hydratase (EC 4.2.1.80), encoded by ebw:BWG_0239.
- NAD + CoA + Acetaldehyde ⇌ NADH + Acetyl-CoA + H+ in the cytosol. Acetaldehyde Dehydrogenase (Acetylating) (EC 1.2.1.10), encoded by sau:SA0143.
- Acetyl-CoA + Succinyl-CoA ⇌ 3-Oxoadipyl-CoA + CoA in the cytosol. Succinyl-CoA:acetyl-CoA C-acyltransferase (EC 2.3.1.-, 2.3.1.16, 2.3.1.174), encoded by sah:SaurJH1_0221.
- Phenylpyruvate + L-Glutamate ⇌ L-Phenylalanine + 2-Oxoglutarate in the cytosol. Phenylalanine Transaminase (EC 2.6.1.1, 2.6.1.5, 2.6.1.57), encoded by mdv:C5Q96_00430 or tphg:FUT81_09625 or sau:SA0679 or sau:SA2469.
- D-Phenylalanine + 2-Oxoglutarate ⇌ Phenylpyruvate + D-Glutamate in the cytosol. D-Phenylalanine:2-oxoglutarate aminotransferase (EC 2.6.1.21), encoded by sau:SA1571.

Genes: mdv:C5Q96_00430, tphg:FUT81_09625, sau:SA0679, sau:SA2469, dwd:DSCW_47150, dba:Dbac_1405, dalk:DSCA_28400, dex:HWD60_13890, nen:NCHU2750_35540, aak:AA2016_6286, ngg:RG540_CH38170, ccup:BKK81_02780, lagg:B0E33_10030, vei:Veis_0353, sau:SA1571, bce:BC4378, sah:SaurJH1_0221, ebw:BWG_0239, sau:SA0143, azi:AzCIB_2846

Subsystem: Phenylalanine metabolism